AGORA2 Prevotella amnii DNF00058: Folate metabolism
Organism: Prevotella amnii DNF00058
22 reactions and 15 genes.
Reactions are grouped by the subsystem they have in other AGORA2 strains.

reaction | equation | compartment | EC | gene rule | PMID
4-amino-4-deoxychorismate synthase | chorismate + L-glutamine -> 4-amino-4-deoxychorismate + L-glutamate | cytoplasm | 2.6.1.85 | HMPREF9302_RS09155 or HMPREF9302_RS09155 or HMPREF9302_RS09150 | -
4-aminobenzoate synthase | 4-amino-4-deoxychorismate -> 4-Aminobenzoate + H+ + Pyruvate | cytoplasm | 4.1.3.38 | HMPREF9302_RS01135 | -
dihydropteroate synthase | 2-Amino-4-hydroxy-6-hydroxymethyl-7,8-dihydropteridine + 4-Aminobenzoate -> Dihydropteroate + H2O | cytoplasm | 2.5.1.15 | HMPREF9302_RS06975 | -
dihydrofolate synthase | ATP + Dihydropteroate + L-glutamate -> ADP + 7,8-Dihydrofolate + H+ + phosphate | cytoplasm | 6.3.2.12 | HMPREF9302_RS05525 and HMPREF9302_RS05525 | -
dihydrofolate reductase | 7,8-Dihydrofolate + NADP+ <-> Folate + NADPH | cytoplasm | 1.5.1.3 | HMPREF9302_RS02590 | -
Dihydrofolate Reductase | 7,8-Dihydrofolate + H+ + NADPH <-> NADP+ + 5,6,7,8-Tetrahydrofolate | cytoplasm | 1.5.1.3 | HMPREF9302_RS02590 | -
TetrahydrofolateL-glutamate gamma-ligase (ADP-forming) | ATP + L-glutamate + 5,6,7,8-Tetrahydrofolate -> ADP + H+ + phosphate + Tetrahydrofolyl-[Glu](2) | cytoplasm | 6.3.2.17 | HMPREF9302_RS05525 and HMPREF9302_RS05525 | -
Formate-Tetrahydrofolate Ligase | ATP + Formate + 5,6,7,8-Tetrahydrofolate -> 10-Formyltetrahydrofolate + ADP + phosphate | cytoplasm | 6.3.2.17 | HMPREF9302_RS05415 | -
Folylpolyglutamate Synthetase (10Fthf) | 10-Formyltetrahydrofolate + ATP + 4 L-glutamate -> 10-formyltetrahydrofolate-[Glu](5) + ADP + 3 H2O + H+ + phosphate | cytoplasm | 6.3.2.17 | HMPREF9302_RS05525 and HMPREF9302_RS05525 | -
Methenyltetrahydrofolate Cyclohydrolase | H2O + 5,10-Methenyltetrahydrofolate <-> 10-Formyltetrahydrofolate + H+ | cytoplasm | 3.5.4.9 | HMPREF9302_RS05415 or (HMPREF9302_RS05965 and HMPREF9302_RS05965) | -
Glutamate formiminotransferase (EC 2.1.2.5) @ Glutamate formyltransferase | 5-Formiminotetrahydrofolate + L-glutamate <-> N-Formimidoyl-L-glutamate + H+ + 5,6,7,8-Tetrahydrofolate | cytoplasm | 2.1.2.5 | HMPREF9302_RS06935 | -
dihydropteroate synthase | 2-Amino-4-hydroxy-6-hydroxymethyl-7,8-dihydropteridine diphosphate + 4-Aminobenzoate -> Dihydropteroate + Diphosphate | cytoplasm | 2.5.1.15 | HMPREF9302_RS06975 | -
alkaline phosphatase (Dihydroneopterin) | 7,8-dihydroneopterin 3-triphosphate(4-) + 3 H2O -> Dihydroneopterin + 2 H+ + 3 phosphate | cytoplasm | 3.1.3.1 | HMPREF9302_RS01400 | -
dihydroneopterin aldolase | Dihydroneopterin -> 2-Amino-4-hydroxy-6-hydroxymethyl-7,8-dihydropteridine + glycolaldehyde | cytoplasm | 4.1.2.25 | HMPREF9302_RS06090 | -
2-amino-4-hydroxy-6-hydroxymethyldihydropteridine diphosphokinase | 2-Amino-4-hydroxy-6-hydroxymethyl-7,8-dihydropteridine + ATP -> 2-Amino-4-hydroxy-6-hydroxymethyl-7,8-dihydropteridine diphosphate + AMP + H+ | cytoplasm | 2.7.6.3 | HMPREF9302_RS01775 or HMPREF9302_RS02585 | -
Meso-diaminopimelate D-dehydrogenase | meso-2,6-Diaminoheptanedioate + H2O + NADP+ <-> H+ + L-2-Amino-6-oxopimelate + NADPH + Ammonium | cytoplasm | 1.4.1.16 | HMPREF9302_RS08935 | -
methylenetetrahydrofolate reductase NADPH2 | 5-Methyltetrahydrofolate + NADP+ <-> 2 H+ + 5,10-Methylenetetrahydrofolate + NADPH | cytoplasm | 1.5.1.20 | - | -
Methylenetetrahydrofolate Dehydrogenase (NADP) | 5,10-Methylenetetrahydrofolate + NADP+ <-> 5,10-Methenyltetrahydrofolate + NADPH | cytoplasm | 1.5.1.5 | HMPREF9302_RS05965 and HMPREF9302_RS05965 | -
GTP 7, 8-8, 9-Dihydrolase | GTP + H2O -> Formamidopyrimidine nucleoside triphosphate | cytoplasm | 3.5.4.16 | HMPREF9302_RS03035 | -
Formamidopyrimidine Nucleoside Triphosphate 7, 8-8, 9-Dihydrolase | Formamidopyrimidine nucleoside triphosphate + H2O -> 2,5-Diaminopyrimidine nucleoside triphosphate + Formate + H+ | cytoplasm | 3.5.4.16 | HMPREF9302_RS03035 | -
GTP 7, 8-8, 9-Dihydrolase | 2,5-Diaminopyrimidine nucleoside triphosphate -> 2,5-Diamino-6-(5-triphosphoryl-3,4-trihydroxy-2-oxopentyl)- amino-4-oxopyrimidine | cytoplasm | 3.5.4.16 | HMPREF9302_RS03035 | -
2-Amino-4-Hydroxy-6- (Erythro-1, 2, 3-Trihydroxypropyl) Dihydropteridine Triphosphate 7, 8-8, 9-Dihydrolase | 7,8-dihydroneopterin 3-triphosphate(4-) + H2O -> 2,5-Diamino-6-(5-triphosphoryl-3,4-trihydroxy-2-oxopentyl)- amino-4-oxopyrimidine | cytoplasm | 3.5.4.16 | HMPREF9302_RS03035 | -

Genes: HMPREF9302_RS01135, HMPREF9302_RS09155, HMPREF9302_RS09150, HMPREF9302_RS01400, HMPREF9302_RS08935, HMPREF9302_RS02590, HMPREF9302_RS05525, HMPREF9302_RS06090, HMPREF9302_RS06975, HMPREF9302_RS05415, HMPREF9302_RS06935, HMPREF9302_RS01775, HMPREF9302_RS02585, HMPREF9302_RS05965, HMPREF9302_RS03035